Mergem of draft translated to metanetx (mergem v1.1.0) (natJimenez/eukaryo_methods), a genome-scale metabolic model of an organism or community that the file does not name: subsystems with one or two reactions (part 2 of 11)
The model file names no subsystems; reactions are grouped by the subsystem or pathway that their identifiers have in BiGG, VMH, KEGG or MetaCyc, so a group may be only a fragment of its pathway.

erythro-tetrahydrobiopterin biosynthesis II
- GTP + H2O => H+ + formate + 7,8-dihydroneopterin 3'-triphosphate in the cytosol. GTP cyclohydrolase I, encoded by gp_EGW__ZERO____NINE____FOUR____THREE____SIX______FOUR____SIX______ONE__.
- 7,8-dihydroneopterin 3'-triphosphate => (6R)-6-pyruvoyl-5,6,7,8-tetrahydropterin + triphosphate + H+ in the cytosol. 6-pyruvoyltetrahydropterin synthase, encoded by gp_EGW__ZERO____THREE____EIGHT____TWO____FOUR______FOUR____SIX______ONE__.

threo-tetrahydrobiopterin biosynthesis
- GTP + H2O => H+ + formate + 7,8-dihydroneopterin 3'-triphosphate in the cytosol. GTP cyclohydrolase I, encoded by gp_EGW__ZERO____NINE____FOUR____THREE____SIX______FOUR____SIX______ONE__.
- 7,8-dihydroneopterin 3'-triphosphate => (6R)-6-pyruvoyl-5,6,7,8-tetrahydropterin + triphosphate + H+ in the cytosol. 6-pyruvoyltetrahydropterin synthase, encoded by gp_EGW__ZERO____THREE____EIGHT____TWO____FOUR______FOUR____SIX______ONE__.

trans-4-hydroxy-L-proline degradation I
- 4-hydroxy-2-oxoglutarate <=> glyoxylate + pyruvate in the cytosol. 4-hydroxy-2-oxoglutarate aldolase, encoded by gp_EGV__NINE____NINE____TWO____EIGHT____NINE______FOUR____SIX______ONE__.
- trans-4-hydroxy-L-proline + an electron-transfer quinone => (3R,5S)-3-hydroxy-1-pyrroline-5-carboxylate + H+ + an electron-transfer quinol in the cytosol. hydroxyproline dehydrogenase, encoded by gp_EGW__ZERO____THREE____SIX____NINE____NINE______FOUR____SIX______ONE__.

2-amino-3-hydroxycyclopent-2-enone biosynthesis
- H+ + glycine + succinyl-CoA => CO2 + coenzyme A + 5-aminolevulinate in the cytosol. 5-aminolevulinate synthase, encoded by gp_EGW__ZERO____TWO____THREE____ONE____THREE______FOUR____SIX______ONE__ or gp_EGW__ZERO____TWO____THREE____ONE____ONE______FOUR____SIX______ONE__ or gp_EGW__ZERO____FIVE____SIX____SEVEN____THREE______FOUR____SIX______ONE__.

S-methyl-5'-thioadenosine degradation II
- S-methyl-5'-thioadenosine + phosphate => adenine + S-methyl-5-thio-α-D-ribose 1-phosphate in the cytosol. S-methyl-5'-thioadenosine phosphorylase, encoded by gp_EGW__ZERO____ONE____TWO____ONE____SIX______FOUR____SIX______ONE__ or gp_EGV__NINE____FIVE____TWO____ONE____FIVE______FOUR____SIX______ONE__.

S-methyl-5-thio-alpha-D-ribose 1-phosphate degradation II
- S-methyl-5-thio-α-D-ribose 1-phosphate => 5-(methylsulfanyl)-ribulose 1-phosphate in the cytosol. 5-methylthioribose-1-phosphate isomerase, encoded by gp_EGW__ZERO____ZERO____SIX____THREE____ZERO______FOUR____SIX______ONE__.

superpathway of glycolysis and the Entner-Doudoroff pathway
- D-glucopyranose 6-phosphate + NADP+ => 6-phospho D-glucono-1,5-lactone + NADPH + H+ in the cytosol. glucose-6-phosphate dehydrogenase, encoded by gp_EGW__ONE____ONE____THREE____EIGHT____ZERO______FOUR____SIX______ONE__ or gp_EGV__NINE____SIX____SIX____ZERO____SEVEN______FOUR____SIX______ONE__.
- 6-phospho D-glucono-1,5-lactone + H2O => H+ + D-gluconate 6-phosphate in the cytosol. 6-phosphogluconolactonase, encoded by gp_EGV__NINE____SEVEN____FOUR____SEVEN____FIVE______FOUR____SIX______ONE__ or gp_EGV__NINE____SIX____SIX____ZERO____SEVEN______FOUR____SIX______ONE__.

ethanol degradation III
- acetaldehyde + H2O + NAD+ => acetate + NADH + 2 H+ in the cytosol. aldehyde dehydrogenase (NAD+), encoded by gp_EGW__ONE____TWO____FOUR____THREE____NINE______FOUR____SIX______ONE__ or gp_EGW__ONE____FOUR____TWO____THREE____NINE______FOUR____SIX______ONE__ or gp_EGW__ZERO____SEVEN____NINE____ONE____SIX______FOUR____SIX______ONE__ or gp_EGW__ZERO____ONE____TWO____EIGHT____FIVE______FOUR____SIX______ONE__ or gp_EGW__ZERO____FIVE____EIGHT____FIVE____EIGHT______FOUR____SIX______ONE__ or gp_EGW__ONE____TWO____THREE____SIX____FOUR______FOUR____SIX______ONE__ or gp_EGW__ZERO____SIX____FIVE____FIVE____SIX______FOUR____SIX______ONE__ or gp_EGW__ONE____FOUR____TWO____EIGHT____TWO______FOUR____SIX______ONE__ or gp_EGW__ZERO____SEVEN____FOUR____THREE____ONE______FOUR____SIX______ONE__ or gp_EGW__ZERO____TWO____FIVE____ONE____SEVEN______FOUR____SIX______ONE__ or gp_EGW__ZERO____FOUR____ZERO____ZERO____FOUR______FOUR____SIX______ONE__ or gp_EGW__ZERO____ONE____TWO____EIGHT____SIX______FOUR____SIX______ONE__ or gp_EGV__NINE____NINE____EIGHT____NINE____FIVE______FOUR____SIX______ONE__ or gp_EGV__NINE____TWO____NINE____ONE____ONE______FOUR____SIX______ONE__ or gp_EGW__ZERO____TWO____FIVE____ONE____SIX______FOUR____SIX______ONE__ or gp_EGV__NINE____SEVEN____SEVEN____ZERO____ONE______FOUR____SIX______ONE__ or gp_EGV__NINE____TWO____NINE____TWO____THREE______FOUR____SIX______ONE__ or gp_EGV__NINE____ONE____NINE____FOUR____NINE______FOUR____SIX______ONE__ or gp_EGV__NINE____THREE____EIGHT____FOUR____THREE______FOUR____SIX______ONE__.
- coenzyme A + acetate + ATP => acetyl-CoA + diphosphate + AMP in the cytosol. acetyl-CoA synthetase (AMP-forming), encoded by gp_EGW__ONE____THREE____ZERO____FIVE____EIGHT______FOUR____SIX______ONE__ or gp_EGW__ZERO____SIX____EIGHT____SEVEN____SIX______FOUR____SIX______ONE__ or gp_EGW__ZERO____THREE____TWO____ONE____EIGHT______FOUR____SIX______ONE__ or gp_EGW__ZERO____THREE____TWO____ONE____SEVEN______FOUR____SIX______ONE__ or gp_EGW__ZERO____TWO____SEVEN____SIX____FOUR______FOUR____SIX______ONE__.

cis-genanyl-CoA degradation
- coenzyme A + acetate + ATP => acetyl-CoA + diphosphate + AMP in the cytosol. acetyl-CoA synthetase (AMP-forming), encoded by gp_EGW__ONE____THREE____ZERO____FIVE____EIGHT______FOUR____SIX______ONE__ or gp_EGW__ZERO____SIX____EIGHT____SEVEN____SIX______FOUR____SIX______ONE__ or gp_EGW__ZERO____THREE____TWO____ONE____EIGHT______FOUR____SIX______ONE__ or gp_EGW__ZERO____THREE____TWO____ONE____SEVEN______FOUR____SIX______ONE__ or gp_EGW__ZERO____TWO____SEVEN____SIX____FOUR______FOUR____SIX______ONE__.

acetate conversion to acetyl-CoA
- coenzyme A + acetate + ATP => acetyl-CoA + diphosphate + AMP in the cytosol. acetyl-CoA synthetase (AMP-forming), encoded by gp_EGW__ONE____THREE____ZERO____FIVE____EIGHT______FOUR____SIX______ONE__ or gp_EGW__ZERO____SIX____EIGHT____SEVEN____SIX______FOUR____SIX______ONE__ or gp_EGW__ZERO____THREE____TWO____ONE____EIGHT______FOUR____SIX______ONE__ or gp_EGW__ZERO____THREE____TWO____ONE____SEVEN______FOUR____SIX______ONE__ or gp_EGW__ZERO____TWO____SEVEN____SIX____FOUR______FOUR____SIX______ONE__.

acetoacetate degradation (to acetyl CoA)
- 2 acetyl-CoA <=> acetoacetyl-CoA + coenzyme A in the cytosol. acetyl-CoA acetyltransferase, encoded by gp_EGW__ZERO____ZERO____EIGHT____TWO____EIGHT______FOUR____SIX______ONE__ or gp_EGV__NINE____FIVE____EIGHT____FOUR____TWO______FOUR____SIX______ONE__ or gp_EGW__ZERO____ZERO____EIGHT____TWO____THREE______FOUR____SIX______ONE__ or gp_EGV__NINE____SEVEN____NINE____FIVE____ZERO______FOUR____SIX______ONE__ or gp_EGW__ONE____FOUR____ONE____EIGHT____SIX______FOUR____SIX______ONE__ or gp_EGW__ZERO____FIVE____SEVEN____THREE____TWO______FOUR____SIX______ONE__ or gp_EGW__ZERO____FIVE____SEVEN____THREE____THREE______FOUR____SIX______ONE__ or gp_EGV__NINE____FIVE____EIGHT____FOUR____THREE______FOUR____SIX______ONE__.

ethylmalonyl-CoA pathway
- 2 acetyl-CoA <=> acetoacetyl-CoA + coenzyme A in the cytosol. acetyl-CoA acetyltransferase, encoded by gp_EGW__ZERO____ZERO____EIGHT____TWO____EIGHT______FOUR____SIX______ONE__ or gp_EGV__NINE____FIVE____EIGHT____FOUR____TWO______FOUR____SIX______ONE__ or gp_EGW__ZERO____ZERO____EIGHT____TWO____THREE______FOUR____SIX______ONE__ or gp_EGV__NINE____SEVEN____NINE____FIVE____ZERO______FOUR____SIX______ONE__ or gp_EGW__ONE____FOUR____ONE____EIGHT____SIX______FOUR____SIX______ONE__ or gp_EGW__ZERO____FIVE____SEVEN____THREE____TWO______FOUR____SIX______ONE__ or gp_EGW__ZERO____FIVE____SEVEN____THREE____THREE______FOUR____SIX______ONE__ or gp_EGV__NINE____FIVE____EIGHT____FOUR____THREE______FOUR____SIX______ONE__.
- (2S)-ethylmalonyl-CoA => (2R)-ethylmalonyl-CoA in the cytosol. ethylmalonyl-CoA epimerase, encoded by gp_EGW__ZERO____ZERO____THREE____THREE____ZERO______FOUR____SIX______ONE__.

pyruvate fermentation to butanol II (engineered)
- 2 acetyl-CoA <=> acetoacetyl-CoA + coenzyme A in the cytosol. acetyl-CoA acetyltransferase, encoded by gp_EGW__ZERO____ZERO____EIGHT____TWO____EIGHT______FOUR____SIX______ONE__ or gp_EGV__NINE____FIVE____EIGHT____FOUR____TWO______FOUR____SIX______ONE__ or gp_EGW__ZERO____ZERO____EIGHT____TWO____THREE______FOUR____SIX______ONE__ or gp_EGV__NINE____SEVEN____NINE____FIVE____ZERO______FOUR____SIX______ONE__ or gp_EGW__ONE____FOUR____ONE____EIGHT____SIX______FOUR____SIX______ONE__ or gp_EGW__ZERO____FIVE____SEVEN____THREE____TWO______FOUR____SIX______ONE__ or gp_EGW__ZERO____FIVE____SEVEN____THREE____THREE______FOUR____SIX______ONE__ or gp_EGV__NINE____FIVE____EIGHT____FOUR____THREE______FOUR____SIX______ONE__.
- (S)-3-hydroxybutanoyl-CoA + NAD+ <=> acetoacetyl-CoA + NADH + H+ in the cytosol. 3-hydroxyacyl-CoA dehydrogenase, encoded by gp_EGV__NINE____ONE____FOUR____SIX____SEVEN______FOUR____SIX______ONE__ or gp_EGV__NINE____FIVE____EIGHT____FOUR____TWO______FOUR____SIX______ONE__ or gp_EGW__ZERO____EIGHT____SIX____FIVE____SEVEN______FOUR____SIX______ONE__ or gp_EGW__ZERO____NINE____ZERO____NINE____EIGHT______FOUR____SIX______ONE__ or gp_EGW__ZERO____TWO____THREE____THREE____ZERO______FOUR____SIX______ONE__ or gp_EGV__NINE____FIVE____NINE____ZERO____ZERO______FOUR____SIX______ONE__ or gp_EGW__ONE____THREE____ONE____ONE____FOUR______FOUR____SIX______ONE__ or gp_EGV__NINE____FIVE____EIGHT____FOUR____THREE______FOUR____SIX______ONE__ or gp_EGW__ZERO____SEVEN____THREE____FOUR____NINE______FOUR____SIX______ONE__.

pyruvate fermentation to butanol I
- 2 acetyl-CoA <=> acetoacetyl-CoA + coenzyme A in the cytosol. acetyl-CoA acetyltransferase, encoded by gp_EGW__ZERO____ZERO____EIGHT____TWO____EIGHT______FOUR____SIX______ONE__ or gp_EGV__NINE____FIVE____EIGHT____FOUR____TWO______FOUR____SIX______ONE__ or gp_EGW__ZERO____ZERO____EIGHT____TWO____THREE______FOUR____SIX______ONE__ or gp_EGV__NINE____SEVEN____NINE____FIVE____ZERO______FOUR____SIX______ONE__ or gp_EGW__ONE____FOUR____ONE____EIGHT____SIX______FOUR____SIX______ONE__ or gp_EGW__ZERO____FIVE____SEVEN____THREE____TWO______FOUR____SIX______ONE__ or gp_EGW__ZERO____FIVE____SEVEN____THREE____THREE______FOUR____SIX______ONE__ or gp_EGV__NINE____FIVE____EIGHT____FOUR____THREE______FOUR____SIX______ONE__.
- (S)-3-hydroxybutanoyl-CoA + NAD+ <=> acetoacetyl-CoA + NADH + H+ in the cytosol. 3-hydroxyacyl-CoA dehydrogenase, encoded by gp_EGV__NINE____ONE____FOUR____SIX____SEVEN______FOUR____SIX______ONE__ or gp_EGV__NINE____FIVE____EIGHT____FOUR____TWO______FOUR____SIX______ONE__ or gp_EGW__ZERO____EIGHT____SIX____FIVE____SEVEN______FOUR____SIX______ONE__ or gp_EGW__ZERO____NINE____ZERO____NINE____EIGHT______FOUR____SIX______ONE__ or gp_EGW__ZERO____TWO____THREE____THREE____ZERO______FOUR____SIX______ONE__ or gp_EGV__NINE____FIVE____NINE____ZERO____ZERO______FOUR____SIX______ONE__ or gp_EGW__ONE____THREE____ONE____ONE____FOUR______FOUR____SIX______ONE__ or gp_EGV__NINE____FIVE____EIGHT____FOUR____THREE______FOUR____SIX______ONE__ or gp_EGW__ZERO____SEVEN____THREE____FOUR____NINE______FOUR____SIX______ONE__.

L-lysine fermentation to acetate and butanoate
- 2 acetyl-CoA <=> acetoacetyl-CoA + coenzyme A in the cytosol. acetyl-CoA acetyltransferase, encoded by gp_EGW__ZERO____ZERO____EIGHT____TWO____EIGHT______FOUR____SIX______ONE__ or gp_EGV__NINE____FIVE____EIGHT____FOUR____TWO______FOUR____SIX______ONE__ or gp_EGW__ZERO____ZERO____EIGHT____TWO____THREE______FOUR____SIX______ONE__ or gp_EGV__NINE____SEVEN____NINE____FIVE____ZERO______FOUR____SIX______ONE__ or gp_EGW__ONE____FOUR____ONE____EIGHT____SIX______FOUR____SIX______ONE__ or gp_EGW__ZERO____FIVE____SEVEN____THREE____TWO______FOUR____SIX______ONE__ or gp_EGW__ZERO____FIVE____SEVEN____THREE____THREE______FOUR____SIX______ONE__ or gp_EGV__NINE____FIVE____EIGHT____FOUR____THREE______FOUR____SIX______ONE__.

pyruvate fermentation to butanoate
- 2 acetyl-CoA <=> acetoacetyl-CoA + coenzyme A in the cytosol. acetyl-CoA acetyltransferase, encoded by gp_EGW__ZERO____ZERO____EIGHT____TWO____EIGHT______FOUR____SIX______ONE__ or gp_EGV__NINE____FIVE____EIGHT____FOUR____TWO______FOUR____SIX______ONE__ or gp_EGW__ZERO____ZERO____EIGHT____TWO____THREE______FOUR____SIX______ONE__ or gp_EGV__NINE____SEVEN____NINE____FIVE____ZERO______FOUR____SIX______ONE__ or gp_EGW__ONE____FOUR____ONE____EIGHT____SIX______FOUR____SIX______ONE__ or gp_EGW__ZERO____FIVE____SEVEN____THREE____TWO______FOUR____SIX______ONE__ or gp_EGW__ZERO____FIVE____SEVEN____THREE____THREE______FOUR____SIX______ONE__ or gp_EGV__NINE____FIVE____EIGHT____FOUR____THREE______FOUR____SIX______ONE__.
- (S)-3-hydroxybutanoyl-CoA + NAD+ <=> acetoacetyl-CoA + NADH + H+ in the cytosol. 3-hydroxyacyl-CoA dehydrogenase, encoded by gp_EGV__NINE____ONE____FOUR____SIX____SEVEN______FOUR____SIX______ONE__ or gp_EGV__NINE____FIVE____EIGHT____FOUR____TWO______FOUR____SIX______ONE__ or gp_EGW__ZERO____EIGHT____SIX____FIVE____SEVEN______FOUR____SIX______ONE__ or gp_EGW__ZERO____NINE____ZERO____NINE____EIGHT______FOUR____SIX______ONE__ or gp_EGW__ZERO____TWO____THREE____THREE____ZERO______FOUR____SIX______ONE__ or gp_EGV__NINE____FIVE____NINE____ZERO____ZERO______FOUR____SIX______ONE__ or gp_EGW__ONE____THREE____ONE____ONE____FOUR______FOUR____SIX______ONE__ or gp_EGV__NINE____FIVE____EIGHT____FOUR____THREE______FOUR____SIX______ONE__ or gp_EGW__ZERO____SEVEN____THREE____FOUR____NINE______FOUR____SIX______ONE__.

isopropanol biosynthesis (engineered)
- 2 acetyl-CoA <=> acetoacetyl-CoA + coenzyme A in the cytosol. acetyl-CoA acetyltransferase, encoded by gp_EGW__ZERO____ZERO____EIGHT____TWO____EIGHT______FOUR____SIX______ONE__ or gp_EGV__NINE____FIVE____EIGHT____FOUR____TWO______FOUR____SIX______ONE__ or gp_EGW__ZERO____ZERO____EIGHT____TWO____THREE______FOUR____SIX______ONE__ or gp_EGV__NINE____SEVEN____NINE____FIVE____ZERO______FOUR____SIX______ONE__ or gp_EGW__ONE____FOUR____ONE____EIGHT____SIX______FOUR____SIX______ONE__ or gp_EGW__ZERO____FIVE____SEVEN____THREE____TWO______FOUR____SIX______ONE__ or gp_EGW__ZERO____FIVE____SEVEN____THREE____THREE______FOUR____SIX______ONE__ or gp_EGV__NINE____FIVE____EIGHT____FOUR____THREE______FOUR____SIX______ONE__.

glutaryl-CoA degradation
- 2 acetyl-CoA <=> acetoacetyl-CoA + coenzyme A in the cytosol. acetyl-CoA acetyltransferase, encoded by gp_EGW__ZERO____ZERO____EIGHT____TWO____EIGHT______FOUR____SIX______ONE__ or gp_EGV__NINE____FIVE____EIGHT____FOUR____TWO______FOUR____SIX______ONE__ or gp_EGW__ZERO____ZERO____EIGHT____TWO____THREE______FOUR____SIX______ONE__ or gp_EGV__NINE____SEVEN____NINE____FIVE____ZERO______FOUR____SIX______ONE__ or gp_EGW__ONE____FOUR____ONE____EIGHT____SIX______FOUR____SIX______ONE__ or gp_EGW__ZERO____FIVE____SEVEN____THREE____TWO______FOUR____SIX______ONE__ or gp_EGW__ZERO____FIVE____SEVEN____THREE____THREE______FOUR____SIX______ONE__ or gp_EGV__NINE____FIVE____EIGHT____FOUR____THREE______FOUR____SIX______ONE__.
- (S)-3-hydroxybutanoyl-CoA + NAD+ <=> acetoacetyl-CoA + NADH + H+ in the cytosol. 3-hydroxyacyl-CoA dehydrogenase, encoded by gp_EGV__NINE____ONE____FOUR____SIX____SEVEN______FOUR____SIX______ONE__ or gp_EGV__NINE____FIVE____EIGHT____FOUR____TWO______FOUR____SIX______ONE__ or gp_EGW__ZERO____EIGHT____SIX____FIVE____SEVEN______FOUR____SIX______ONE__ or gp_EGW__ZERO____NINE____ZERO____NINE____EIGHT______FOUR____SIX______ONE__ or gp_EGW__ZERO____TWO____THREE____THREE____ZERO______FOUR____SIX______ONE__ or gp_EGV__NINE____FIVE____NINE____ZERO____ZERO______FOUR____SIX______ONE__ or gp_EGW__ONE____THREE____ONE____ONE____FOUR______FOUR____SIX______ONE__ or gp_EGV__NINE____FIVE____EIGHT____FOUR____THREE______FOUR____SIX______ONE__ or gp_EGW__ZERO____SEVEN____THREE____FOUR____NINE______FOUR____SIX______ONE__.

polyhydroxybutanoate biosynthesis
- 2 acetyl-CoA <=> acetoacetyl-CoA + coenzyme A in the cytosol. acetyl-CoA acetyltransferase, encoded by gp_EGW__ZERO____ZERO____EIGHT____TWO____EIGHT______FOUR____SIX______ONE__ or gp_EGV__NINE____FIVE____EIGHT____FOUR____TWO______FOUR____SIX______ONE__ or gp_EGW__ZERO____ZERO____EIGHT____TWO____THREE______FOUR____SIX______ONE__ or gp_EGV__NINE____SEVEN____NINE____FIVE____ZERO______FOUR____SIX______ONE__ or gp_EGW__ONE____FOUR____ONE____EIGHT____SIX______FOUR____SIX______ONE__ or gp_EGW__ZERO____FIVE____SEVEN____THREE____TWO______FOUR____SIX______ONE__ or gp_EGW__ZERO____FIVE____SEVEN____THREE____THREE______FOUR____SIX______ONE__ or gp_EGV__NINE____FIVE____EIGHT____FOUR____THREE______FOUR____SIX______ONE__.

pyruvate fermentation to hexanol (engineered)
- 2 acetyl-CoA <=> acetoacetyl-CoA + coenzyme A in the cytosol. acetyl-CoA acetyltransferase, encoded by gp_EGW__ZERO____ZERO____EIGHT____TWO____EIGHT______FOUR____SIX______ONE__ or gp_EGV__NINE____FIVE____EIGHT____FOUR____TWO______FOUR____SIX______ONE__ or gp_EGW__ZERO____ZERO____EIGHT____TWO____THREE______FOUR____SIX______ONE__ or gp_EGV__NINE____SEVEN____NINE____FIVE____ZERO______FOUR____SIX______ONE__ or gp_EGW__ONE____FOUR____ONE____EIGHT____SIX______FOUR____SIX______ONE__ or gp_EGW__ZERO____FIVE____SEVEN____THREE____TWO______FOUR____SIX______ONE__ or gp_EGW__ZERO____FIVE____SEVEN____THREE____THREE______FOUR____SIX______ONE__ or gp_EGV__NINE____FIVE____EIGHT____FOUR____THREE______FOUR____SIX______ONE__.
- (S)-3-hydroxybutanoyl-CoA + NAD+ <=> acetoacetyl-CoA + NADH + H+ in the cytosol. 3-hydroxyacyl-CoA dehydrogenase, encoded by gp_EGV__NINE____ONE____FOUR____SIX____SEVEN______FOUR____SIX______ONE__ or gp_EGV__NINE____FIVE____EIGHT____FOUR____TWO______FOUR____SIX______ONE__ or gp_EGW__ZERO____EIGHT____SIX____FIVE____SEVEN______FOUR____SIX______ONE__ or gp_EGW__ZERO____NINE____ZERO____NINE____EIGHT______FOUR____SIX______ONE__ or gp_EGW__ZERO____TWO____THREE____THREE____ZERO______FOUR____SIX______ONE__ or gp_EGV__NINE____FIVE____NINE____ZERO____ZERO______FOUR____SIX______ONE__ or gp_EGW__ONE____THREE____ONE____ONE____FOUR______FOUR____SIX______ONE__ or gp_EGV__NINE____FIVE____EIGHT____FOUR____THREE______FOUR____SIX______ONE__ or gp_EGW__ZERO____SEVEN____THREE____FOUR____NINE______FOUR____SIX______ONE__.

(R)- and (S)-3-hydroxybutanoate biosynthesis (engineered)
- 2 acetyl-CoA <=> acetoacetyl-CoA + coenzyme A in the cytosol. acetyl-CoA acetyltransferase, encoded by gp_EGW__ZERO____ZERO____EIGHT____TWO____EIGHT______FOUR____SIX______ONE__ or gp_EGV__NINE____FIVE____EIGHT____FOUR____TWO______FOUR____SIX______ONE__ or gp_EGW__ZERO____ZERO____EIGHT____TWO____THREE______FOUR____SIX______ONE__ or gp_EGV__NINE____SEVEN____NINE____FIVE____ZERO______FOUR____SIX______ONE__ or gp_EGW__ONE____FOUR____ONE____EIGHT____SIX______FOUR____SIX______ONE__ or gp_EGW__ZERO____FIVE____SEVEN____THREE____TWO______FOUR____SIX______ONE__ or gp_EGW__ZERO____FIVE____SEVEN____THREE____THREE______FOUR____SIX______ONE__ or gp_EGV__NINE____FIVE____EIGHT____FOUR____THREE______FOUR____SIX______ONE__.
- (S)-3-hydroxybutanoyl-CoA + NAD+ <=> acetoacetyl-CoA + NADH + H+ in the cytosol. 3-hydroxyacyl-CoA dehydrogenase, encoded by gp_EGV__NINE____ONE____FOUR____SIX____SEVEN______FOUR____SIX______ONE__ or gp_EGV__NINE____FIVE____EIGHT____FOUR____TWO______FOUR____SIX______ONE__ or gp_EGW__ZERO____EIGHT____SIX____FIVE____SEVEN______FOUR____SIX______ONE__ or gp_EGW__ZERO____NINE____ZERO____NINE____EIGHT______FOUR____SIX______ONE__ or gp_EGW__ZERO____TWO____THREE____THREE____ZERO______FOUR____SIX______ONE__ or gp_EGV__NINE____FIVE____NINE____ZERO____ZERO______FOUR____SIX______ONE__ or gp_EGW__ONE____THREE____ONE____ONE____FOUR______FOUR____SIX______ONE__ or gp_EGV__NINE____FIVE____EIGHT____FOUR____THREE______FOUR____SIX______ONE__ or gp_EGW__ZERO____SEVEN____THREE____FOUR____NINE______FOUR____SIX______ONE__.

crotonate fermentation (to acetate and cyclohexane carboxylate)
- 2 acetyl-CoA <=> acetoacetyl-CoA + coenzyme A in the cytosol. acetyl-CoA acetyltransferase, encoded by gp_EGW__ZERO____ZERO____EIGHT____TWO____EIGHT______FOUR____SIX______ONE__ or gp_EGV__NINE____FIVE____EIGHT____FOUR____TWO______FOUR____SIX______ONE__ or gp_EGW__ZERO____ZERO____EIGHT____TWO____THREE______FOUR____SIX______ONE__ or gp_EGV__NINE____SEVEN____NINE____FIVE____ZERO______FOUR____SIX______ONE__ or gp_EGW__ONE____FOUR____ONE____EIGHT____SIX______FOUR____SIX______ONE__ or gp_EGW__ZERO____FIVE____SEVEN____THREE____TWO______FOUR____SIX______ONE__ or gp_EGW__ZERO____FIVE____SEVEN____THREE____THREE______FOUR____SIX______ONE__ or gp_EGV__NINE____FIVE____EIGHT____FOUR____THREE______FOUR____SIX______ONE__.
- (S)-3-hydroxybutanoyl-CoA + NAD+ <=> acetoacetyl-CoA + NADH + H+ in the cytosol. 3-hydroxyacyl-CoA dehydrogenase, encoded by gp_EGV__NINE____ONE____FOUR____SIX____SEVEN______FOUR____SIX______ONE__ or gp_EGV__NINE____FIVE____EIGHT____FOUR____TWO______FOUR____SIX______ONE__ or gp_EGW__ZERO____EIGHT____SIX____FIVE____SEVEN______FOUR____SIX______ONE__ or gp_EGW__ZERO____NINE____ZERO____NINE____EIGHT______FOUR____SIX______ONE__ or gp_EGW__ZERO____TWO____THREE____THREE____ZERO______FOUR____SIX______ONE__ or gp_EGV__NINE____FIVE____NINE____ZERO____ZERO______FOUR____SIX______ONE__ or gp_EGW__ONE____THREE____ONE____ONE____FOUR______FOUR____SIX______ONE__ or gp_EGV__NINE____FIVE____EIGHT____FOUR____THREE______FOUR____SIX______ONE__ or gp_EGW__ZERO____SEVEN____THREE____FOUR____NINE______FOUR____SIX______ONE__.

2-methylpropene degradation
- 2 acetyl-CoA <=> acetoacetyl-CoA + coenzyme A in the cytosol. acetyl-CoA acetyltransferase, encoded by gp_EGW__ZERO____ZERO____EIGHT____TWO____EIGHT______FOUR____SIX______ONE__ or gp_EGV__NINE____FIVE____EIGHT____FOUR____TWO______FOUR____SIX______ONE__ or gp_EGW__ZERO____ZERO____EIGHT____TWO____THREE______FOUR____SIX______ONE__ or gp_EGV__NINE____SEVEN____NINE____FIVE____ZERO______FOUR____SIX______ONE__ or gp_EGW__ONE____FOUR____ONE____EIGHT____SIX______FOUR____SIX______ONE__ or gp_EGW__ZERO____FIVE____SEVEN____THREE____TWO______FOUR____SIX______ONE__ or gp_EGW__ZERO____FIVE____SEVEN____THREE____THREE______FOUR____SIX______ONE__ or gp_EGV__NINE____FIVE____EIGHT____FOUR____THREE______FOUR____SIX______ONE__.
- (S)-3-hydroxybutanoyl-CoA + NAD+ <=> acetoacetyl-CoA + NADH + H+ in the cytosol. 3-hydroxyacyl-CoA dehydrogenase, encoded by gp_EGV__NINE____ONE____FOUR____SIX____SEVEN______FOUR____SIX______ONE__ or gp_EGV__NINE____FIVE____EIGHT____FOUR____TWO______FOUR____SIX______ONE__ or gp_EGW__ZERO____EIGHT____SIX____FIVE____SEVEN______FOUR____SIX______ONE__ or gp_EGW__ZERO____NINE____ZERO____NINE____EIGHT______FOUR____SIX______ONE__ or gp_EGW__ZERO____TWO____THREE____THREE____ZERO______FOUR____SIX______ONE__ or gp_EGV__NINE____FIVE____NINE____ZERO____ZERO______FOUR____SIX______ONE__ or gp_EGW__ONE____THREE____ONE____ONE____FOUR______FOUR____SIX______ONE__ or gp_EGV__NINE____FIVE____EIGHT____FOUR____THREE______FOUR____SIX______ONE__ or gp_EGW__ZERO____SEVEN____THREE____FOUR____NINE______FOUR____SIX______ONE__.

pyruvate fermentation to acetone
- 2 acetyl-CoA <=> acetoacetyl-CoA + coenzyme A in the cytosol. acetyl-CoA acetyltransferase, encoded by gp_EGW__ZERO____ZERO____EIGHT____TWO____EIGHT______FOUR____SIX______ONE__ or gp_EGV__NINE____FIVE____EIGHT____FOUR____TWO______FOUR____SIX______ONE__ or gp_EGW__ZERO____ZERO____EIGHT____TWO____THREE______FOUR____SIX______ONE__ or gp_EGV__NINE____SEVEN____NINE____FIVE____ZERO______FOUR____SIX______ONE__ or gp_EGW__ONE____FOUR____ONE____EIGHT____SIX______FOUR____SIX______ONE__ or gp_EGW__ZERO____FIVE____SEVEN____THREE____TWO______FOUR____SIX______ONE__ or gp_EGW__ZERO____FIVE____SEVEN____THREE____THREE______FOUR____SIX______ONE__ or gp_EGV__NINE____FIVE____EIGHT____FOUR____THREE______FOUR____SIX______ONE__.

methyl tert-butyl ether degradation
- 2 acetyl-CoA <=> acetoacetyl-CoA + coenzyme A in the cytosol. acetyl-CoA acetyltransferase, encoded by gp_EGW__ZERO____ZERO____EIGHT____TWO____EIGHT______FOUR____SIX______ONE__ or gp_EGV__NINE____FIVE____EIGHT____FOUR____TWO______FOUR____SIX______ONE__ or gp_EGW__ZERO____ZERO____EIGHT____TWO____THREE______FOUR____SIX______ONE__ or gp_EGV__NINE____SEVEN____NINE____FIVE____ZERO______FOUR____SIX______ONE__ or gp_EGW__ONE____FOUR____ONE____EIGHT____SIX______FOUR____SIX______ONE__ or gp_EGW__ZERO____FIVE____SEVEN____THREE____TWO______FOUR____SIX______ONE__ or gp_EGW__ZERO____FIVE____SEVEN____THREE____THREE______FOUR____SIX______ONE__ or gp_EGV__NINE____FIVE____EIGHT____FOUR____THREE______FOUR____SIX______ONE__.
- (S)-3-hydroxybutanoyl-CoA + NAD+ <=> acetoacetyl-CoA + NADH + H+ in the cytosol. 3-hydroxyacyl-CoA dehydrogenase, encoded by gp_EGV__NINE____ONE____FOUR____SIX____SEVEN______FOUR____SIX______ONE__ or gp_EGV__NINE____FIVE____EIGHT____FOUR____TWO______FOUR____SIX______ONE__ or gp_EGW__ZERO____EIGHT____SIX____FIVE____SEVEN______FOUR____SIX______ONE__ or gp_EGW__ZERO____NINE____ZERO____NINE____EIGHT______FOUR____SIX______ONE__ or gp_EGW__ZERO____TWO____THREE____THREE____ZERO______FOUR____SIX______ONE__ or gp_EGV__NINE____FIVE____NINE____ZERO____ZERO______FOUR____SIX______ONE__ or gp_EGW__ONE____THREE____ONE____ONE____FOUR______FOUR____SIX______ONE__ or gp_EGV__NINE____FIVE____EIGHT____FOUR____THREE______FOUR____SIX______ONE__ or gp_EGW__ZERO____SEVEN____THREE____FOUR____NINE______FOUR____SIX______ONE__.

acetyl-CoA fermentation to butanoate
- 2 acetyl-CoA <=> acetoacetyl-CoA + coenzyme A in the cytosol. acetyl-CoA acetyltransferase, encoded by gp_EGW__ZERO____ZERO____EIGHT____TWO____EIGHT______FOUR____SIX______ONE__ or gp_EGV__NINE____FIVE____EIGHT____FOUR____TWO______FOUR____SIX______ONE__ or gp_EGW__ZERO____ZERO____EIGHT____TWO____THREE______FOUR____SIX______ONE__ or gp_EGV__NINE____SEVEN____NINE____FIVE____ZERO______FOUR____SIX______ONE__ or gp_EGW__ONE____FOUR____ONE____EIGHT____SIX______FOUR____SIX______ONE__ or gp_EGW__ZERO____FIVE____SEVEN____THREE____TWO______FOUR____SIX______ONE__ or gp_EGW__ZERO____FIVE____SEVEN____THREE____THREE______FOUR____SIX______ONE__ or gp_EGV__NINE____FIVE____EIGHT____FOUR____THREE______FOUR____SIX______ONE__.

jadomycin biosynthesis
- ATP + acetyl-CoA + hydrogencarbonate => ADP + phosphate + malonyl-CoA + H+ in the cytosol. acetyl-CoA carboxylase, encoded by gp_EGV__NINE____FOUR____NINE____TWO____ZERO______FOUR____SIX______ONE__ or gp_EGV__NINE____SEVEN____THREE____SEVEN____TWO______FOUR____SIX______ONE__ or gp_EGW__ONE____ZERO____SIX____TWO____ONE______FOUR____SIX______ONE__.

L-ornithine biosynthesis I
- N-acetyl-L-ornithine + 2-oxoglutarate <=> L-glutamate + N-acetyl-L-glutamate 5-semialdehyde in the cytosol. N2-acetyl-L-ornithine:2-oxoglutarate 5-aminotransferase, encoded by gp_EGW__ZERO____ZERO____EIGHT____SEVEN____THREE______FOUR____SIX______ONE__.
- L-glutamate + acetyl-CoA <=> H+ + N-acetyl-L-glutamate + coenzyme A in the cytosol. N-acetylglutamate synthase, encoded by gp_EGW__ZERO____EIGHT____ONE____SIX____SIX______FOUR____SIX______ONE__.

orcinol degradation
- acetylpyruvate + H2O => pyruvate + acetate + H+ in the cytosol. acetylpyruvate hydrolase, encoded by gp_EGW__ZERO____FOUR____FOUR____THREE____THREE______FOUR____SIX______ONE__.

phosphate acquisition
- H2O + a phosphate monoester => an alcohol + phosphate in the cytosol. acid phosphatase / phosphotransferase, encoded by gp_EGW__ZERO____FIVE____SIX____FIVE____TWO______FOUR____SIX______ONE__ or gp_EGV__NINE____FOUR____SEVEN____FOUR____FIVE______FOUR____SIX______ONE__ or gp_EGW__ZERO____TWO____ONE____TWO____ZERO______FOUR____SIX______ONE__ or gp_EGV__NINE____EIGHT____FIVE____EIGHT____FOUR______FOUR____SIX______ONE__ or gp_EGW__ZERO____SEVEN____THREE____TWO____SIX______FOUR____SIX______ONE__ or gp_EGW__ZERO____THREE____NINE____FOUR____TWO______FOUR____SIX______ONE__ or gp_EGW__ZERO____ONE____ONE____NINE____ZERO______FOUR____SIX______ONE__ or gp_EGW__ZERO____FOUR____NINE____ZERO____THREE______FOUR____SIX______ONE__ or gp_EGV__NINE____SIX____ONE____SIX____TWO______FOUR____SIX______ONE__ or gp_EGV__NINE____EIGHT____FIVE____EIGHT____FIVE______FOUR____SIX______ONE__ or gp_EGW__ZERO____TWO____FOUR____ONE____SIX______FOUR____SIX______ONE__.

itaconate biosynthesis I
- H+ + cis-aconitate => CO2 + itaconate in the cytosol. cis-aconitate decarboxylase, encoded by gp_EGW__ZERO____TWO____ONE____THREE____SIX______FOUR____SIX______ONE__.

L-cysteine biosynthesis I
- L-serine + acetyl-CoA => O-acetyl-L-serine + coenzyme A in the cytosol. serine O-acyltransferase, encoded by gp_EGV__NINE____EIGHT____FOUR____FOUR____TWO______FOUR____SIX______ONE__.
- O-acetyl-L-serine + hydrogen sulfide <=> H+ + L-cysteine + acetate in the cytosol. cysteine synthase, encoded by gp_EGW__ZERO____TWO____NINE____TWO____ZERO______FOUR____SIX______ONE__.

adenine and adenosine salvage V
- adenosine + H2O + H+ => inosine + ammonium in the cytosol. adenosine deaminase, encoded by gp_EGW__ONE____TWO____NINE____SEVEN____SIX______FOUR____SIX______ONE__ or gp_EGV__NINE____SEVEN____TWO____ONE____SIX______FOUR____SIX______ONE__ or gp_EGW__ONE____ZERO____THREE____ONE____ONE______FOUR____SIX______ONE__ or gp_EGV__NINE____EIGHT____ZERO____FOUR____FOUR______FOUR____SIX______ONE__ or gp_EGV__NINE____EIGHT____TWO____EIGHT____SIX______FOUR____SIX______ONE__ or gp_EGW__ZERO____TWO____FIVE____TWO____THREE______FOUR____SIX______ONE__ or gp_EGV__NINE____EIGHT____ONE____ONE____ZERO______FOUR____SIX______ONE__ or gp_EGV__NINE____FIVE____ONE____ZERO____ZERO______FOUR____SIX______ONE__.
- adenosine + phosphate <=> adenine + α-D-ribose-1-phosphate in the cytosol. purine-nucleoside phosphorylase, encoded by gp_EGW__ONE____THREE____ONE____FOUR____ONE______FOUR____SIX______ONE__ or gp_EGW__ZERO____ONE____TWO____ONE____SIX______FOUR____SIX______ONE__ or gp_EGV__NINE____FIVE____TWO____ONE____FIVE______FOUR____SIX______ONE__.

adenine and adenosine salvage VI
- adenosine + ATP => H+ + AMP + ADP in the cytosol. adenosine kinase, encoded by gp_EGV__NINE____SEVEN____EIGHT____ONE____FIVE______FOUR____SIX______ONE__.

L-methionine degradation I (to L-homocysteine)
- H2O + S-adenosyl-L-homocysteine => L-homocysteine + adenosine in the cytosol. adenosylhomocysteinase, encoded by gp_EGV__NINE____SEVEN____ONE____FOUR____THREE______FOUR____SIX______ONE__ or gp_EGW__ZERO____SIX____FIVE____FOUR____THREE______FOUR____SIX______ONE__ or gp_EGW__ZERO____TWO____SEVEN____FIVE____SIX______FOUR____SIX______ONE__ or gp_EGV__NINE____EIGHT____ONE____EIGHT____THREE______FOUR____SIX______ONE__.
- ATP + H2O + L-methionine => S-adenosyl-L-methionine + phosphate + diphosphate in the cytosol. methionine adenosyltransferase, encoded by gp_EGV__NINE____THREE____ONE____NINE____FIVE______FOUR____SIX______ONE__ or gp_EGV__NINE____FIVE____ONE____FOUR____FIVE______FOUR____SIX______ONE__.

S-adenosyl-L-methionine cycle II
- H2O + S-adenosyl-L-homocysteine => L-homocysteine + adenosine in the cytosol. adenosylhomocysteinase, encoded by gp_EGV__NINE____SEVEN____ONE____FOUR____THREE______FOUR____SIX______ONE__ or gp_EGW__ZERO____SIX____FIVE____FOUR____THREE______FOUR____SIX______ONE__ or gp_EGW__ZERO____TWO____SEVEN____FIVE____SIX______FOUR____SIX______ONE__ or gp_EGV__NINE____EIGHT____ONE____EIGHT____THREE______FOUR____SIX______ONE__.
- ATP + H2O + L-methionine => S-adenosyl-L-methionine + phosphate + diphosphate in the cytosol. methionine adenosyltransferase, encoded by gp_EGV__NINE____THREE____ONE____NINE____FIVE______FOUR____SIX______ONE__ or gp_EGV__NINE____FIVE____ONE____FOUR____FIVE______FOUR____SIX______ONE__.

adenine and adenosine salvage I
- adenosine + phosphate <=> adenine + α-D-ribose-1-phosphate in the cytosol. purine-nucleoside phosphorylase, encoded by gp_EGW__ONE____THREE____ONE____FOUR____ONE______FOUR____SIX______ONE__ or gp_EGW__ZERO____ONE____TWO____ONE____SIX______FOUR____SIX______ONE__ or gp_EGV__NINE____FIVE____TWO____ONE____FIVE______FOUR____SIX______ONE__.
- adenine + 5-phospho-α-D-ribose 1-diphosphate => AMP + diphosphate in the cytosol. adenine phosphoribosyltransferase, encoded by gp_EGV__NINE____FOUR____ZERO____SEVEN____FOUR______FOUR____SIX______ONE__ or gp_EGV__NINE____THREE____NINE____FIVE____THREE______FOUR____SIX______ONE__.

adenine and adenosine salvage II
- adenine + 5-phospho-α-D-ribose 1-diphosphate => AMP + diphosphate in the cytosol. adenine phosphoribosyltransferase, encoded by gp_EGV__NINE____FOUR____ZERO____SEVEN____FOUR______FOUR____SIX______ONE__ or gp_EGV__NINE____THREE____NINE____FIVE____THREE______FOUR____SIX______ONE__.

glyphosate degradation III
- adenine + 5-phospho-α-D-ribose 1-diphosphate => AMP + diphosphate in the cytosol. adenine phosphoribosyltransferase, encoded by gp_EGV__NINE____FOUR____ZERO____SEVEN____FOUR______FOUR____SIX______ONE__ or gp_EGV__NINE____THREE____NINE____FIVE____THREE______FOUR____SIX______ONE__.
- H2O + diphosphate => H+ + 2 phosphate in the cytosol. inorganic pyrophosphatase, encoded by gp_EGV__NINE____THREE____SEVEN____SEVEN____SIX______FOUR____SIX______ONE__ or gp_EGW__ZERO____ZERO____EIGHT____SEVEN____TWO______FOUR____SIX______ONE__ or gp_EGW__ONE____FOUR____NINE____TWO____FIVE______FOUR____SIX______ONE__.

adenine salvage
- adenine + 5-phospho-α-D-ribose 1-diphosphate => AMP + diphosphate in the cytosol. adenine phosphoribosyltransferase, encoded by gp_EGV__NINE____FOUR____ZERO____SEVEN____FOUR______FOUR____SIX______ONE__ or gp_EGV__NINE____THREE____NINE____FIVE____THREE______FOUR____SIX______ONE__.
- hypoxanthine + 5-phospho-α-D-ribose 1-diphosphate => IMP + diphosphate in the cytosol. hypoxanthine phosphoribosyltransferase, encoded by gp_EGW__ZERO____THREE____THREE____SEVEN____NINE______FOUR____SIX______ONE__ or gp_EGW__ONE____FOUR____ONE____NINE____FOUR______FOUR____SIX______ONE__.

(aminomethyl)phosphonate degradation
- adenine + 5-phospho-α-D-ribose 1-diphosphate => AMP + diphosphate in the cytosol. adenine phosphoribosyltransferase, encoded by gp_EGV__NINE____FOUR____ZERO____SEVEN____FOUR______FOUR____SIX______ONE__ or gp_EGV__NINE____THREE____NINE____FIVE____THREE______FOUR____SIX______ONE__.
- H2O + diphosphate => H+ + 2 phosphate in the cytosol. inorganic pyrophosphatase, encoded by gp_EGV__NINE____THREE____SEVEN____SEVEN____SIX______FOUR____SIX______ONE__ or gp_EGW__ZERO____ZERO____EIGHT____SEVEN____TWO______FOUR____SIX______ONE__ or gp_EGW__ONE____FOUR____NINE____TWO____FIVE______FOUR____SIX______ONE__.

sulfate activation for sulfonation
- H+ + sulfate + ATP <=> adenosine 5'-phosphosulfate + diphosphate in the cytosol. sulfate adenylyltransferase, encoded by gp_EGV__NINE____NINE____FOUR____TWO____SEVEN______FOUR____SIX______ONE__ or gp_EGW__ONE____FOUR____THREE____THREE____SEVEN______FOUR____SIX______ONE__ or gp_EGW__ONE____ZERO____FOUR____TWO____FOUR______FOUR____SIX______ONE__ or gp_EGW__ZERO____FOUR____TWO____ZERO____NINE______FOUR____SIX______ONE__.
- adenosine 5'-phosphosulfate + ATP => H+ + 3'-phosphoadenylyl-sulfate + ADP in the cytosol. adenylyl-sulfate kinase, encoded by gp_EGV__NINE____NINE____FOUR____TWO____SEVEN______FOUR____SIX______ONE__ or gp_EGW__ONE____FOUR____THREE____THREE____SEVEN______FOUR____SIX______ONE__ or gp_EGW__ONE____ZERO____FOUR____TWO____FOUR______FOUR____SIX______ONE__ or gp_EGW__ZERO____FOUR____TWO____ZERO____NINE______FOUR____SIX______ONE__.